Path2Models BMID000000141702: Aminobenzoate degradation
Organism: Neisseria gonorrhoeae (strain ATCC 700825 / FA 1090)
1 reaction and 1 gene.
The model assigns no subsystems; reactions are grouped by the KEGG pathway of their KEGG reaction, so a group may be only a fragment of its pathway. Arrows are two-way because the pipeline did not curate directions.

1. Nitrile aminohydrolase (MNXR9872_i), EC 3.5.5.1, 3.5.5.5, 3.5.5.7
   2 H2O + benzonitrile ⇌ NH4(+) + benzoate  (intracellular)
   Genes: NGO1514